Lysine biosynthesis in Erysipelatoclostridium ramosum DSM 1402
Subsystem of EMBL GEMs Erysipelatoclostridium ramosum DSM 1402, a genome-scale metabolic model of Erysipelatoclostridium ramosum DSM 1402. It holds 3 reactions and 2 genes.
The model file names no subsystems; reactions are grouped by the subsystem or pathway that their identifiers have in BiGG, VMH, KEGG or MetaCyc, so a group may be only a fragment of its pathway.

- Acetyl-CoA + H2O + 2,3,4,5-Tetrahydrodipicolinate -> CoA + N-Acetyl-L-2-amino-6-oxopimelate in the cytosol. L-2,3,4,5-tetrahydrodipicolinate N2-acetyltransferase (EC 2.3.1.89), encoded by dapD.
- L-Glutamate + N-Acetyl-L-2-amino-6-oxopimelate <-> 2-Oxoglutarate + N6-Acetyl-LL-2,6-diaminoheptanedioate in the cytosol. E N-acetyl-L,L-diaminopimelate aminotransferase (EC 2.6.1.-), encoded by I6I62_RS02090.
- H2O + N6-Acetyl-LL-2,6-diaminoheptanedioate <-> LL-2,6-Diaminoheptanedioate + Acetate in the cytosol. N-acetyl-L,L-diaminopimelate deacetylase (EC 3.5.1.47), no gene assigned.